# Sulfur cycle - Natranaerobius thermophilus
KEGG pathway nth01320
Organism: Natranaerobius thermophilus (Prokaryotes > Bacteria > Clostridia > Natranaerobius)
Derived from the reference map by orthology, which does not show that the pathway is active here.
Class: Pathway map

Sulfur is one of the six most common chemical elements CHNOPS that constitute living organisms. This map shows a biogeochemical cycle of sulfur compounds and how different microorganisms are responsible for chemical transformations under different environments including atmospheric, hydrospheric and lithospheric environments. Details of chemical reactions and responsible enzymes are shown in map00920 for Sulfur metabolism. Here chemical transformations are represented by KEGG modules, including sulfur reduction from elemental sulfur to hydrogen sulfide by sulfur-reducing bacteria and archaea, sulfide oxidation from hydrogen sulfide to elemental sulfur by sulfur-oxidizing phototrophs, sulfur oxidataion from thiosulfate to sulfate by sulfur-oxidizing chemotrophs, dissimilatory sulfate reduction by sulfate-reducing bacteria and archaea, and assimilatory sulfate reduction by both prokaryotes and eukaryotes excluding animals.

Reactions
  Hydrogen sulfide => L-Cysteine. O-Acetyl-L-serine + Hydrogen sulfide <=> L-Cysteine + Acetate (R00897, EC 2.5.1.47). Catalysed by cysteine synthase: Nther_1091, Nther_1720, Nther_2304.
  Links Hydrogen sulfide and Sulfur. Hydrogen sulfide + NAD+ <=> Sulfur + NADH + H+ (R10419, EC 1.8.1.18). Catalysed by CoA-dependent NAD(P)H sulfur oxidoreductase: Nther_0427.
  Links Hydrogen sulfide and Sulfur. Hydrogen sulfide + NADP+ <=> Sulfur + NADPH + H+ (R10438, EC 1.8.1.18). Catalysed by CoA-dependent NAD(P)H sulfur oxidoreductase: Nther_0427.

Other genes on the map
  Nther_1094: Ferredoxin--nitrite reductase [K00392; EC 1.8.7.1]

Modules complete in this genome
  Cysteine biosynthesis, serine => cysteine (M00021)
  Sulfur reduction, sulfur => sulfide (M00986)
